One subsystem of PlantCoreMetabolism v1.3.0 (NAMlab/PlantEd), a genome-scale metabolic model of an organism or community that the file does not name: 3 reactions.

reaction | equation | compartment | EC | gene rule | PMID
UGD-RXN:NIL | 2 NAD + UDP_GLUCOSE + H2O -> 3 H+ + 2 NADH + UDP-GLUCURONATE | cytoplasm | 1.1.1.22 | - | -
UGD-RXN:NIL | 2 NAD + UDP_GLUCOSE + H2O -> 3 H+ + 2 NADH + UDP-GLUCURONATE | cytoplasm | 1.1.1.22 | - | -
UGD-RXN:NIL | 2 NAD + UDP_GLUCOSE + H2O -> 3 H+ + 2 NADH + UDP-GLUCURONATE | cytoplasm | 1.1.1.22 | - | -

Subsystem: UDP-D-xylosebiosynthesis, colanicacidbuildingblocksbiosynthesis, galactosedegradationII